Bacillus subtilis subsp. subtilis str. 168 SEED model (ModelSEED/ProjectNotebooks): Glycine, serine and threonine metabolism
Organism: Bacillus subtilis subsp. subtilis str. 168
12 reactions and 15 genes.
The model file names no subsystems; reactions are grouped by the subsystem or pathway that their identifiers have in BiGG, VMH, KEGG or MetaCyc, so a group may be only a fragment of its pathway.

1. 3-Phospho-D-glycerate:NAD+ 2-oxidoreductase (rxn01101), EC 1.1.1.95
   NAD + 3-Phosphoglycerate ⇌ NADH + H+ + 3-Phosphonooxypyruvate  (cytosol)
   Genes: peg.2311

2. 3-Phosphoserine:2-oxoglutarate aminotransferase (rxn02914), EC 2.6.1.52
   2-Oxoglutarate + phosphoserine ⇌ L-Glutamate + 3-Phosphonooxypyruvate  (cytosol)
   Genes: peg.1002

3. ATP:L-aspartate 4-phosphotransferase (rxn00337), EC 2.7.2.4
   ATP + L-Aspartate + H+ → ADP + 4-Phospho-L-aspartate  (cytosol)
   Genes: (peg.1679) or (peg.2850) or (peg.380)

4. L-Aspartate-4-semialdehyde:NADP+ oxidoreductase (phosphorylating) (rxn01643), EC 1.2.1.11
   NADP + Phosphate + L-Aspartate4-semialdehyde ⇌ NADPH + 4-Phospho-L-aspartate  (cytosol)
   Genes: peg.1678

5. ATP:L-homoserine O-phosphotransferase (rxn01300), EC 2.7.1.39
   ATP + L-Homoserine ⇌ ADP + O-Phospho-L-homoserine  (cytosol)
   Genes: peg.3230

6. O-Phospho-L-homoserine phospho-lyase (adding water) (rxn01069), EC 4.2.3.1
   H2O + O-Phospho-L-homoserine ⇌ Phosphate + H+ + L-Threonine  (cytosol)
   Genes: peg.3231

7. L-threonine ammonia-lyase (rxn00737), EC 4.3.1.19
   L-Threonine → NH3 + 2-Oxobutyrate  (cytosol)
   Genes: peg.2183

8. L-Homoserine:NADP+ oxidoreductase (rxn01302), EC 1.1.1.3
   NADP + L-Homoserine ⇌ NADPH + H+ + L-Aspartate4-semialdehyde  (cytosol)
   Genes: peg.3232

9. L-O-Phosphoserine phosphohydrolase (rxn00420), EC 3.1.3.3
   H2O + phosphoserine ⇌ Phosphate + L-Serine + H+  (cytosol)
   Genes: X6

10. L-serine ammonia-lyase (rxn00165), EC 4.3.1.17
   L-Serine → NH3 + Pyruvate  (cytosol)
   Genes: sdaAA and sdaAB

11. 5,10-Methylenetetrahydrofolate:glycine hydroxymethyltransferase (rxn00692), EC 2.1.2.1
   H2O + Glycine + 5-10-Methylenetetrahydrofolate ⇌ L-Serine + Tetrahydrofolate  (cytosol)
   Genes: peg.3697

12. S-aminomethyldihydrolipoylprotein:(6S)-tetrahydrofolate (rxn06600), EC 2.1.2.10
   Tetrahydrofolate + S-Aminomethyldihydrolipoylprotein ⇌ NH3 + 5-10-Methylenetetrahydrofolate + Dihydrolipolprotein  (cytosol)
   Genes: gcvT

Genes: peg.2311, peg.1002, peg.1678, peg.1679, peg.2850, peg.380, peg.3230, peg.3232, sdaAA, sdaAB, peg.2183, peg.3231, X6, gcvT, peg.3697